One subsystem of KBase model GCF_000982715.1, a genome-scale metabolic model of Rhodococcus aetherivorans: 3 reactions and 3 genes.
The model file names no subsystems; reactions are grouped by the subsystem or pathway that their identifiers have in BiGG, VMH, KEGG or MetaCyc, so a group may be only a fragment of its pathway.

reaction | equation | compartment | EC | gene rule | PMID
L-lactate reversible transport via proton symport | H+ [extracellular space] + L-Lactate [extracellular space] <-> H+ [cytosol] + L-Lactate [cytosol] | several | - | AAT18_RS10560 | -
D-mannose transport in via proton symport | H+ [extracellular space] + D-Mannose [extracellular space] <-> H+ [cytosol] + D-Mannose [cytosol] | several | - | AAT18_RS12245 and AAT18_RS25365 | -
calcium transport in/out via proton antiporter | Ca2+ [extracellular space] + H+ [cytosol] -> Ca2+ [cytosol] + H+ [extracellular space] | several | 2.A.19.-.- | - | -

Subsystem: Transport, extracellular